PWY-8427 in an organism or community that the file does not name
Subsystem of BC (cumbof/muODE), a genome-scale metabolic model of an organism or community that the file does not name. It holds 44 reactions and 5 genes.

1. (3R)-3-Hydroxybutanoyl-[acyl-carrier-protein] hydro-lyase (rxn05329_c0), EC 4.2.1.59
   (R)-3-Hydroxybutanoyl-[acyl-carrier protein] → H2O + But-2-enoyl-[acyl-carrier protein]  (cytosol)
   Genes: CP022412_2_1436

2. 3-hydroxyacyl-[acyl-carrier-protein] dehydratase (n-C4:0) (rxn07981_c0), EC 4.2.1.59
   (R)-3-Hydroxyacyl-[acyl-carrier protein] ⇌ H2O + But-2-enoyl-[acyl-carrier protein]  (cytosol)
   Genes: CP022412_2_1436

3. (3R)-3-Hydroxybutanoyl-[acyl-carrier-protein] hydro-lyase (rxn05330_c0), EC 2.3.1.85, 2.3.1.86
   D-3-Hydroxyhexanoyl-[acp] ⇌ H2O + (2E)-Hexenoyl-[acp]  (cytosol)
   Genes: CP022412_2_1114 or CP022412_2_1436 or CP022412_2_421 or CP022412_2_980

4. (3R)-3-Hydroxypalmitoyl-[acyl-carrier-protein] hydro-lyase (rxn05332_c0), EC 2.3.1.85, 2.3.1.86
   R-3-hydroxypalmitoyl-acyl-carrierprotein- ⇌ H2O + (2E)-Hexadecenoyl-[acp]  (cytosol)
   Genes: CP022412_2_1114 or CP022412_2_1436 or CP022412_2_421 or CP022412_2_980

5. (3R)-3-Hydroxybutanoyl-[acyl-carrier-protein] hydro-lyase (rxn05334_c0), EC 2.3.1.85, 2.3.1.86
   (R)-3-Hydroxyoctanoyl-[acyl-carrier protein] → H2O + (2E)-Octenoyl-[acp]  (cytosol)
   Genes: CP022412_2_1114 or CP022412_2_1436 or CP022412_2_421 or CP022412_2_980

6. (3R)-3-Hydroxypalmitoyl-[acyl-carrier-protein] hydro-lyase (rxn05335_c0), EC 2.3.1.85, 2.3.1.86
   HMA ⇌ H2O + (2E)-Tetradecenoyl-[acp]  (cytosol)
   Genes: CP022412_2_1114 or CP022412_2_1436 or CP022412_2_421 or CP022412_2_980

7. (3R)-3-Hydroxypalmitoyl-[acyl-carrier-protein]:NADP+ oxidoreductase (rxn05336_c0), EC 2.3.1.85, 2.3.1.86
   NADP + R-3-hydroxypalmitoyl-acyl-carrierprotein- ⇌ H+ + NADPH + 3-oxohexadecanoyl-acp  (cytosol)
   Genes: CP022412_2_1114 or CP022412_2_1131 or CP022412_2_421 or CP022412_2_980

8. (3R)-3-Hydroxyhexanoyl-[acyl-carrier-protein]:NADP+ oxidoreductase (rxn05337_c0), EC 2.3.1.85, 2.3.1.86
   NADP + D-3-Hydroxyhexanoyl-[acp] ⇌ H+ + NADPH + 3-Oxohexanoyl-[acp]  (cytosol)
   Genes: CP022412_2_1114 or CP022412_2_1131 or CP022412_2_421 or CP022412_2_980

9. (3R)-3-Hydroxydecanoyl-[acyl-carrier-protein]:NADP+ oxidoreductase (rxn05338_c0), EC 2.3.1.85, 2.3.1.86
   H+ + NADPH + 3-oxodecanoyl-acp → NADP + (R)-3-Hydroxydecanoyl-[acyl-carrier protein]  (cytosol)
   Genes: CP022412_2_1114 or CP022412_2_1131 or CP022412_2_421 or CP022412_2_980

10. (3R)-3-Hydroxybutanoyl-[acyl-carrier-protein] hydro-lyase (rxn05333_c0), EC 2.3.1.85, 2.3.1.86
   (R)-3-Hydroxydecanoyl-[acyl-carrier protein] ⇌ H2O + (2E)-Decenoyl-[acp]  (cytosol)
   Genes: CP022412_2_1114 or CP022412_2_1436 or CP022412_2_421 or CP022412_2_980

11. (3R)-3-Hydroxybutanoyl-[acyl-carrier protein]:NADP+ oxidoreductase (rxn05339_c0), EC 2.3.1.85, 2.3.1.86
   NADP + (R)-3-Hydroxybutanoyl-[acyl-carrier protein] ⇌ H+ + NADPH + Acetoacetyl-ACP  (cytosol)
   Genes: CP022412_2_1114 or CP022412_2_1131 or CP022412_2_421 or CP022412_2_980

12. (3R)-3-Hydroxydodecanoyl-[acyl-carrier-protein]:NADP+ oxidoreductase (rxn05340_c0), EC 2.3.1.85, 2.3.1.86
   NADP + D-3-Hydroxydodecanoyl-[acp] ⇌ H+ + NADPH + 3-oxododecanoyl-acp  (cytosol)
   Genes: CP022412_2_1114 or CP022412_2_1131 or CP022412_2_421 or CP022412_2_980

13. (3R)-3-Hydroxyoctanoyl-[acyl-carrier-protein]:NADP+ oxidoreductase (rxn05341_c0), EC 2.3.1.85, 2.3.1.86
   NADP + (R)-3-Hydroxyoctanoyl-[acyl-carrier protein] ⇌ H+ + NADPH + 3-oxooctanoyl-acp  (cytosol)
   Genes: CP022412_2_1114 or CP022412_2_1131 or CP022412_2_421 or CP022412_2_980

14. (3R)-3-Hydroxytetradecanoyl-[acyl-carrier-protein]:NADP+ oxidoreductase (rxn05342_c0), EC 2.3.1.85, 2.3.1.86
   NADP + HMA ⇌ H+ + NADPH + 3-oxotetradecanoyl-acp  (cytosol)
   Genes: CP022412_2_1114 or CP022412_2_1131 or CP022412_2_421 or CP022412_2_980

15. 4-methyl-3-oxo-hexanoyl-ACP:NADP+ oxidoreductase (rxn05360_c0), EC 1.1.1.100
   H+ + NADPH + 4-methyl-3-oxo-hexanoyl-ACP ⇌ NADP + 4-methyl-3-hydroxy-hexanoyl-ACP  (cytosol)
   Genes: CP022412_2_1131

16. 6-methyl-3-oxo-octanoyl-ACP:NADP+ oxidoreductase (rxn05364_c0), EC 1.1.1.100
   H+ + NADPH + 6-methyl-3-oxo-octanoyl-ACP ⇌ NADP + 6-methyl-3-hydroxy-octanoyl-ACP  (cytosol)
   Genes: CP022412_2_1131

17. 8-methyl-3-oxo-decanoyl-ACP:NADP+ oxidoreductase (rxn05368_c0), EC 1.1.1.100
   H+ + NADPH + 8-methyl-3-oxo-decanoyl-ACP ⇌ NADP + 8-methyl-3-hydroxy-decanoyl-ACP  (cytosol)
   Genes: CP022412_2_1131

18. 10-methyl-3-oxo-dodecanoyl-ACP:NADP+ oxidoreductase (rxn05372_c0), EC 1.1.1.100
   H+ + NADPH + 10-methyl-3-oxo-dodecanoyl-ACP ⇌ NADP + 10-methyl-3-hydroxy-dodecanoyl-ACP  (cytosol)
   Genes: CP022412_2_1131

19. 12-methyl-3-oxo-tetra-decanoyl-ACP:NADP+ oxidoreductase (rxn05376_c0), EC 1.1.1.100
   H+ + NADPH + 12-methyl-3-oxo-tetra-decanoyl-ACP ⇌ NADP + 12-methyl-3-hydroxy-tetra-decanoyl-ACP  (cytosol)
   Genes: CP022412_2_1131

20. 14-methyl-3-oxo-hexa-decanoyl-ACP:NADP+ oxidoreductase (rxn05380_c0), EC 1.1.1.100
   H+ + NADPH + 14-methyl-3-oxo-hexa-decanoyl-ACP ⇌ NADP + 14-methyl-3-hydroxy-hexa-decanoyl-ACP  (cytosol)
   Genes: CP022412_2_1131

21. 5-methyl-3-oxo-hexanoyl-ACP:NADP+ oxidoreductase (rxn05385_c0), EC 1.1.1.100
   H+ + NADPH + 5-methyl-3-oxo-hexanoyl-ACP ⇌ NADP + 5-methyl-3-hydroxy-hexanoyl-ACP  (cytosol)
   Genes: CP022412_2_1131

22. 7-methyl-3-oxo-octanoyl-ACP:NADP+ oxidoreductase (rxn05389_c0), EC 1.1.1.100
   H+ + NADPH + 7-methyl-3-oxo-octanoyl-ACP ⇌ NADP + 7-methyl-3-hydroxy-octanoyl-ACP  (cytosol)
   Genes: CP022412_2_1131

23. 9-methyl-3-oxo-decanoyl-ACP:NADP+ oxidoreductase (rxn05393_c0), EC 1.1.1.100
   H+ + NADPH + 9-methyl-3-oxo-decanoyl-ACP ⇌ NADP + 9-methyl-3-hydroxy-decanoyl-ACP  (cytosol)
   Genes: CP022412_2_1131

24. 11-methyl-3-oxo-dodecanoyl-ACP:NADP+ oxidoreductase (rxn05397_c0), EC 1.1.1.100
   H+ + NADPH + 11-methyl-3-oxo-dodecanoyl-ACP ⇌ NADP + 11-methyl-3-hydroxy-dodecanoyl-ACP  (cytosol)
   Genes: CP022412_2_1131

25. 13-methyl-3-oxo-tetra-decanoyl-ACP:NADP+ oxidoreductase (rxn05401_c0), EC 1.1.1.100
   H+ + NADPH + 13-methyl-3-oxo-tetra-decanoyl-ACP ⇌ NADP + 13-methyl-3-hydroxy-tetra-decanoyl-ACP  (cytosol)
   Genes: CP022412_2_1131

26. 15-methyl-3-oxo-hexa-decanoyl-ACP:NADP+ oxidoreductase (rxn05405_c0), EC 1.1.1.100
   H+ + NADPH + 15-methyl-3-oxo-hexa-decanoyl-ACP ⇌ NADP + 15-methyl-3-hydroxy-hexa-decanoyl-ACP  (cytosol)
   Genes: CP022412_2_1131

27. 4-methyl-3-oxo-pentanoyl-ACP:NADP+ oxidoreductase (rxn05410_c0), EC 1.1.1.100
   H+ + NADPH + 4-methyl-3-oxo-pentanoyl-ACP ⇌ NADP + 4-methyl-3-hydroxy-pentanoyl-ACP  (cytosol)
   Genes: CP022412_2_1131

28. 6-methyl-3-oxo-heptanoyl-ACP:NADP+ oxidoreductase (rxn05414_c0), EC 1.1.1.100
   H+ + NADPH + 6-methyl-3-oxo-heptanoyl-ACP ⇌ NADP + 6-methyl-3-hydroxy-heptanoyl-ACP  (cytosol)
   Genes: CP022412_2_1131

29. 8-methyl-3-oxo-nonanoyl-ACP:NADP+ oxidoreductase (rxn05418_c0), EC 1.1.1.100
   H+ + NADPH + 8-methyl-3-oxo-nonanoyl-ACP ⇌ NADP + 8-methyl-3-hydroxy-nonanoyl-ACP  (cytosol)
   Genes: CP022412_2_1131

30. 10-methyl-3-oxo-undecanoyl-ACP:NADP+ oxidoreductase (rxn05422_c0), EC 1.1.1.100
   H+ + NADPH + 10-methyl-3-oxo-undecanoyl-ACP ⇌ NADP + 10-methyl-3-hydroxy-undecanoyl-ACP  (cytosol)
   Genes: CP022412_2_1131

31. 12-methyl-3-oxo-tridecanoyl-ACP:NADP+ oxidoreductase (rxn05426_c0), EC 1.1.1.100
   H+ + NADPH + 12-methyl-3-oxo-tridecanoyl-ACP ⇌ NADP + 12-methyl-3-hydroxy-tridecanoyl-ACP  (cytosol)
   Genes: CP022412_2_1131

32. 14-methyl-3-oxo-pentadecanoyl-ACP:NADP+ oxidoreductase (rxn05430_c0), EC 1.1.1.100
   H+ + NADPH + 14-methyl-3-oxo-pentadecanoyl-ACP ⇌ NADP + 14-methyl-3-hydroxy-pentadecanoyl-ACP  (cytosol)
   Genes: CP022412_2_1131

33. 3-Hydroxyoctodecanoyl-ACP:NADP+ oxidoreductase (rxn05461_c0), EC 1.1.1.100
   H+ + NADPH + 3-Oxooctodecanoyl-ACP ⇌ NADP + 3-Hydroxyoctodecanoyl-ACP  (cytosol)
   Genes: CP022412_2_1131

34. (3R)-3-Hydroxypalmitoyl-[acyl-carrier protein] hydro-lyase (rxn06698_c0), EC 4.2.1.59
   R-3-hydroxypalmitoyl-acyl-carrierprotein- ⇌ H2O + 2-Hexadecenoyl-[acyl-carrier protein]  (cytosol)
   Genes: CP022412_2_1436

35. 3-oxoacyl-[acyl-carrier-protein] reductase (n-C12:1) (rxn07987_c0), EC 1.1.1.100
   H+ + NADPH + 3-oxo-cis-dodec-5-enoyl-[acyl-carrier protein] ⇌ NADP + (R)-3-hydroxy-cis-dodec-5-enoyl-[acyl-carrier protein]  (cytosol)
   Genes: CP022412_2_1131

36. 3-hydroxyacyl-[acyl-carrier-protein] dehydratase (n-C12:1) (rxn07976_c0), EC 4.2.1.59
   (R)-3-hydroxy-cis-dodec-5-enoyl-[acyl-carrier protein] → H2O + trans-3-cis-5-dodecenoyl-[acyl-carrier protein]  (cytosol)
   Genes: CP022412_2_1436

37. 3-oxoacyl-[acyl-carrier-protein] reductase (n-C14:1) (rxn07989_c0), EC 1.1.1.100
   H+ + NADPH + 3-oxo-cis-myristol-7-eoyl-[acyl-carrier protein] ⇌ NADP + (R)-3-hydroxy-cis-myristol-7-eoyl-[acyl-carrier protein]  (cytosol)
   Genes: CP022412_2_1131

38. 3-hydroxyacyl-[acyl-carrier-protein] dehydratase (n-C14:1) (rxn07977_c0), EC 4.2.1.59
   (R)-3-hydroxy-cis-myristol-7-eoyl-[acyl-carrier protein] → H2O + trans-3-cis-7-myristoleoyl-[acyl-carrier protein]  (cytosol)
   Genes: CP022412_2_1436

39. 3-oxoacyl-[acyl-carrier-protein] reductase (n-C16:1) (rxn07991_c0), EC 1.1.1.100
   H+ + NADPH + 3-oxo-cis-palm-9-eoyl-[acyl-carrier protein] ⇌ NADP + (R)-3-hydroxy-cis-palm-9-eoyl-[acyl-carrier protein]  (cytosol)
   Genes: CP022412_2_1131

40. 3-hydroxyacyl-[acyl-carrier-protein] dehydratase (n-C16:1) (rxn07978_c0), EC 4.2.1.59
   (R)-3-hydroxy-cis-palm-9-eoyl-[acyl-carrier protein] → H2O + trans-3-cis-9-palmitoleoyl-[acyl-carrier protein]  (cytosol)
   Genes: CP022412_2_1436

41. 3-oxoacyl-[acyl-carrier-protein] reductase (n-C18:0) (rxn07992_c0), EC 1.1.1.100
   H+ + NADPH + 3-Oxooctadecanoyl-[acyl-carrier protein] ⇌ NADP + R-3-Hydroxyoctadecanoyl-acyl-carrierprotein-  (cytosol)
   Genes: CP022412_2_1131

42. 3-hydroxyacyl-[acyl-carrier-protein] dehydratase (n-C18:0) (rxn07979_c0), EC 4.2.1.59
   R-3-Hydroxyoctadecanoyl-acyl-carrierprotein- → H2O + trans-octadec-2-enoyl-[acyl-carrier protein]  (cytosol)
   Genes: CP022412_2_1436

43. 3-oxoacyl-[acyl-carrier-protein] reductase (n-C18:1) (rxn07993_c0), EC 1.1.1.100
   H+ + NADPH + 3-oxo-cis-vacc-11-enoyl-[acyl-carrier protein] ⇌ NADP + (R)-3-hydroxy-cis-vacc-11-enoyl-[acyl-carrier protein]  (cytosol)
   Genes: CP022412_2_1131

44. 3-hydroxyacyl-[acyl-carrier-protein] dehydratase (n-C18:1) (rxn07980_c0), EC 4.2.1.59
   (R)-3-hydroxy-cis-vacc-11-enoyl-[acyl-carrier protein] → H2O + trans-3-cis-11-vacceoyl-[acyl-carrier protein]  (cytosol)
   Genes: CP022412_2_1436

Genes: CP022412_2_1436, CP022412_2_1114, CP022412_2_421, CP022412_2_980, CP022412_2_1131